Histidine metabolism in Campylobacter coli H56
Subsystem of AGORA2 Campylobacter coli H56, a genome-scale metabolic model of Campylobacter coli H56, version 2.01. It holds 15 reactions and 15 genes.

1. ATP phosphoribosyltransferase (ATPPRT), EC 2.4.2.17
   ATP + 5-Phospho-alpha-D-ribose 1-diphosphate -> Diphosphate + 1-(5-Phosphoribosyl)-ATP  (cytosol)
   Genes: 887312.3.1525_1.peg

2. phosphoribosyl-ATP pyrophosphatase (PRATPP), EC 3.6.1.31
   H2O + 1-(5-Phosphoribosyl)-ATP -> H+ + Diphosphate + 1-(5-Phosphoribosyl)-AMP  (cytosol)
   Genes: 887312.3.1519_5_4.peg

3. phosphoribosyl-AMP cyclohydrolase (PRAMPC), EC 3.5.4.19
   H2O + 1-(5-Phosphoribosyl)-AMP -> 1-(5-Phosphoribosyl)-5-[(5-phosphoribosylamino)methylideneamino]imidazole-4-carboxamide  (cytosol)
   Genes: 887312.3.1519_5_4.peg

4. 1-(5-phosphoribosyl)-5-[(5-phosphoribosylamino)methylideneamino)imidazole-4-carboxamide isomerase (PRMICI), EC 5.3.1.16
   1-(5-Phosphoribosyl)-5-[(5-phosphoribosylamino)methylideneamino]imidazole-4-carboxamide <-> 5-[(5-phospho-1-deoxyribulos-1-ylamino)methylideneamino]-1-(5-phosphoribosyl)imidazole-4-carboxamide  (cytosol)
   Genes: 887312.3.1521_6.peg

5. Imidazole-glycerol-3-phosphate synthase (IG3PS), EC 2.4.2.-
   L-glutamine + 5-[(5-phospho-1-deoxyribulos-1-ylamino)methylideneamino]-1-(5-phosphoribosyl)imidazole-4-carboxamide -> 5-Amino-1-(5-Phospho-D-ribosyl)imidazole-4-carboxamide + D-erythro-1-(Imidazol-4-yl)glycerol 3-phosphate + L-glutamate + H+  (cytosol)
   Genes: 887312.3.1522_7.peg or 887312.3.1776_7.peg

6. imidazoleglycerol-phosphate dehydratase (IGPDH), EC 4.2.1.19
   D-erythro-1-(Imidazol-4-yl)glycerol 3-phosphate -> H2O + 3-(Imidazol-4-yl)-2-oxopropyl phosphate  (cytosol)
   Genes: 887312.3.1523_11_8.peg

7. Histidinol-phosphate aminotransferase (EC 2.6.1.9) (HSTPTr)
   2-Oxoglutarate + L-Histidinol phosphate <-> L-glutamate + 3-(Imidazol-4-yl)-2-oxopropyl phosphate  (cytosol)
   Genes: 887312.3.201_9.peg

8. formimidoylglutamase (FGLU), EC 3.5.3.8
   N-Formimidoyl-L-glutamate + H2O + H+ -> Formamide + L-glutamate  (cytosol)
   Genes: CCO96_RS03365

9. histidinol-phosphatase (HISTP), EC 3.1.3.15
   H2O + L-Histidinol phosphate -> L-Histidinol + phosphate  (cytosol)
   Genes: 887312.3.1523_11_8.peg

10. histidinol dehydrogenase (HISTD), EC 1.1.1.23
   H2O + L-Histidinol + 2 NAD+ -> 3 H+ + L-histidine + 2 NADH  (cytosol)
   Genes: 887312.3.1524_15.peg

11. L-histidinol:NAD+ oxidoreductase (HISTDOX)
   L-Histidinol + NAD+ <-> H+ + L-Histidinal + NADH  (cytosol)
   Genes: (CCO96_RS01555 or hisD) or (CCO96_RS01555 or hisD)

12. L-histidinal:NAD+ oxidoreductase (HISTLOX)
   H2O + L-Histidinal + NAD+ -> 2 H+ + L-histidine + NADH  (cytosol)
   Genes: (hisD or CCO96_RS01555) or (hisD or CCO96_RS01555)

13. Imidazole Acetaldeyde Dehydrogenase (IMACTD), EC 1.2.1.3
   H2O + imidazole-4-acetaldehyde + NAD+ -> 2 H+ + imidazol-4-ylacetate + NADH  (cytosol)
   Genes: WP_002845921.1

14. iad[c] amidohydrolase (INHINDH), EC 3.5.1.4
   H2O + Indole-3-acetamide -> indole-3-acetate + Ammonium  (cytosol)
   Genes: CCO96_RS08380 or CCO96_RS03390

15. N-Formyl-L-aspartate amidohydrolase (NFASPAH)
   H2O + N-Formyl-L-aspartate <-> L-aspartate + Formate  (cytosol)
   Genes: CCO96_RS04710

Genes: 887312.3.1525_1.peg, CCO96_RS03365, 887312.3.1524_15.peg, CCO96_RS01555, hisD, 887312.3.1523_11_8.peg, 887312.3.201_9.peg, 887312.3.1522_7.peg, 887312.3.1776_7.peg, WP_002845921.1, CCO96_RS08380, CCO96_RS03390, CCO96_RS04710, 887312.3.1519_5_4.peg, 887312.3.1521_6.peg